One subsystem of Generated by homology with MetaCyc database (JunGeng/Microbiota-D3), a genome-scale metabolic model of an organism or community that the file does not name: 3 reactions and 2 genes.

1. 5-amino-6-(5-phospho-D-ribitylamino)uracil phosphatase, EC 3.1.3.104
   5-amino-6-(5-phospho-D-ribitylamino)uracil + H2O => 5-amino-6-(D-ribitylamino)uracil + phosphate  (system)
   Genes: WP_147674972.1

2. riboflavin kinase, EC 2.7.1.26
   ATP + riboflavin => ADP + FMN + H+  (system)
   Genes: WP_008118034.1

3. FAD synthetase;FMN adenylyltransferase, EC 2.7.7.2
   ATP + FMN + H+ => FAD + diphosphate  (system)
   Genes: WP_008118034.1

Subsystem: flavin biosynthesis III (fungi)